Pathway: Metabolic pathways - Limosilactobacillus reuteri subsp. reuteri JCM 1112 (part 4 of 4)
KEGG pathway lrf01100
Organism: Limosilactobacillus reuteri subsp. reuteri JCM 1112 (Prokaryotes > Bacteria > Bacilli > Limosilactobacillus)
Projected from a reference pathway through KEGG orthologs, so not all of it need apply to this organism.

## Further reactions
  Sucrose <=> D-Glucose + D-Fructose. Sucrose + H2O <=> D-Fructose + D-Glucose (R00801, EC 3.2.1.10, 3.2.1.20). Catalysed by oligo-1,6-glucosidase: LAR_0078; alpha-glucosidase: LAR_0972.
  Sucrose <=> D-Glucose 1-phosphate. Sucrose + Orthophosphate <=> D-Fructose + D-Glucose 1-phosphate (R00803, EC 2.4.1.7). Catalysed by sucrose phosphorylase: LAR_1452.
  L-Arabinose <=> L-Ribulose (R01761, EC 5.3.1.4). Catalysed by L-arabinose isomerase: LAR_0470.
  (Indol-3-yl)acetamide <=> Indole-3-acetate. (Indol-3-yl)acetamide + H2O <=> Indole-3-acetate + Ammonia (R03096, EC 3.5.1.4). Catalysed by amidase: LAR_0813.
  Nicotinate D-ribonucleotide <=> Nicotinate. Nicotinate D-ribonucleotide + Diphosphate + ADP + Orthophosphate <=> Nicotinate + 5-Phospho-alpha-D-ribose 1-diphosphate + ATP + H2O + H+ (R01724, EC 6.3.4.21). Catalysed by nicotinate phosphoribosyltransferase: LAR_0148, LAR_0272.
  Nicotinate D-ribonucleotide <=> Nicotinate D-ribonucleoside. Nicotinate D-ribonucleotide + H2O <=> Nicotinate D-ribonucleoside + Orthophosphate (R03346, EC 3.1.3.5). Catalysed by 5'-nucleotidase: LAR_0983.
  Nicotinate D-ribonucleoside <=> Nicotinate. Nicotinate D-ribonucleoside + Orthophosphate <=> Nicotinate + alpha-D-Ribose 1-phosphate + H+ (R02295, EC 2.4.2.1). Catalysed by purine-nucleoside phosphorylase: LAR_0108.
  NAD+ <=> NADP+. ATP + NAD+ <=> ADP + NADP+ (R00104, EC 2.7.1.23). Catalysed by NAD+ kinase: LAR_0557.
  NAD+ <=> Nicotinamide. NAD+ + Histone N6-acetyl-L-lysine + H2O <=> Nicotinamide + Histone-L-lysine + O-Acetyl-ADP-ribose + H+ (R10633, EC 2.3.1.286). Catalysed by NAD-dependent protein deacetylase/lipoamidase: LAR_0198.
  NAD+ <=> Nicotinamide. NAD+ + Protein N6-acetyl-L-lysine + H2O <=> Nicotinamide + Protein lysine + O-Acetyl-ADP-ribose + H+ (R10634, EC 2.3.1.286). Catalysed by NAD-dependent protein deacetylase/lipoamidase: LAR_0198.
  dGDP <=> dGTP. dGTP + Pyruvate <=> dGDP + Phosphoenolpyruvate (R01858, EC 2.7.1.40). Catalysed by pyruvate kinase: LAR_0722.
  dGDP <=> dGMP. ATP + dGMP <=> ADP + dGDP (R02090, EC 2.7.4.8). Catalysed by guanylate kinase: LAR_1109, LAR_1529.
  dCDP <=> dCMP. ATP + dCMP <=> ADP + dCDP (R01665, EC 2.7.4.25). Catalysed by CMP/dCMP kinase: LAR_0732.
  L-Alanine <=> D-Alanine (R00401, EC 5.1.1.1). Catalysed by alanine racemase: LAR_0245.
  Formyl-CoA <=> Oxalyl-CoA. Oxalyl-CoA <=> Formyl-CoA + CO2 (R01908, EC 4.1.1.8). Catalysed by oxalyl-CoA decarboxylase: LAR_0481.
  Formyl-CoA + Oxalate <=> Oxalyl-CoA + Formate. Formyl-CoA + Oxalate <=> Formate + Oxalyl-CoA (R07290, EC 2.8.3.16). Catalysed by formyl-CoA transferase: LAR_0482.
  L-Citrulline <=> L-Arginine. L-Arginine + H2O <=> L-Citrulline + Ammonia (R00552, EC 3.5.3.6). Catalysed by arginine deiminase: LAR_0435.
  4-Guanidinobutanamide <=> 4-Guanidinobutanoate. 4-Guanidinobutanamide + H2O <=> 4-Guanidinobutanoate + Ammonia (R03180, EC 3.5.1.4). Catalysed by amidase: LAR_0813.
  D-Gluconic acid <=> 6-Phospho-D-gluconate. ATP + D-Gluconic acid <=> ADP + 6-Phospho-D-gluconate (R01737, EC 2.7.1.12). Catalysed by gluconokinase: LAR_0763, LAR_0810.
  O-Phospho-L-serine <=> L-Cysteine. O-Phospho-L-serine + Hydrogen sulfide <=> L-Cysteine + Orthophosphate (R07274, EC 2.5.1.47). Catalysed by cysteine synthase: LAR_1459, LAR_1677.
  Thymine <=> Thymidine. Thymidine + Orthophosphate <=> Thymine + 2-Deoxy-D-ribose 1-phosphate (R01570, EC 2.4.2.2). Catalysed by pyrimidine-nucleoside phosphorylase: LAR_0107.
  Thymidine <=> dTMP. ATP + Thymidine <=> ADP + dTMP (R01567, EC 2.7.1.21). Catalysed by thymidine kinase: LAR_0441.
  Thymidine <=> dTMP. dTMP + H2O <=> Thymidine + Orthophosphate (R01569, EC 3.1.3.5). Catalysed by 5'-nucleotidase: LAR_0983.
  Biotin <=> Biotinyl-5'-AMP. ATP + Biotin <=> Diphosphate + Biotinyl-5'-AMP (R01074, EC 6.3.4.15). Catalysed by BirA family transcriptional regulator, biotin operon repressor / biotin---[acetyl-CoA-carboxylase] ligase: LAR_0705.
  Biotinyl-5'-AMP <=> Holo-[carboxylase]. Biotinyl-5'-AMP + Apo-[carboxylase] <=> AMP + Holo-[carboxylase] (R05145, EC 6.3.4.15). Catalysed by BirA family transcriptional regulator, biotin operon repressor / biotin---[acetyl-CoA-carboxylase] ligase: LAR_0705.
  Starch <=> Dextrin. Starch <=> Dextrin + Maltose (R02112, EC 3.2.1.133). Catalysed by cyclomaltodextrinase / maltogenic alpha-amylase / neopullulanase: LAR_1507.
  Cyclomaltodextrin <=> Maltodextrin. Cyclomaltodextrin + H2O <=> Maltodextrin (R03122, EC 3.2.1.54). Catalysed by cyclomaltodextrinase / maltogenic alpha-amylase / neopullulanase: LAR_1507.
  Maltodextrin <=> Maltose. Maltodextrin + H2O <=> Maltose (R11262, EC 3.2.1.133). Catalysed by cyclomaltodextrinase / maltogenic alpha-amylase / neopullulanase: LAR_1507.
  Maltose <=> D-Glucose. Maltose + H2O <=> 2 D-Glucose (R00028, EC 3.2.1.20). Catalysed by alpha-glucosidase: LAR_0972.
  Maltose <=> D-Glucose. Maltose + Orthophosphate <=> D-Glucose + beta-D-Glucose 1-phosphate (R01555, EC 2.4.1.8). Catalysed by maltose phosphorylase: LAR_0052.
  Tetrahydrobiopterin <=> 7,8-Dihydrobiopterin. Tetrahydrobiopterin + NADP+ <=> 7,8-Dihydrobiopterin + NADPH + H+ (R11765, EC 1.5.1.3). Catalysed by dihydrofolate reductase: LAR_0740.
  2-Hydroxyhepta-2,4-dienedioate <=> 2,4-Dihydroxyhept-2-enedioate. 2-Hydroxyhepta-2,4-dienedioate + H2O <=> 2,4-Dihydroxyhept-2-enedioate (R06897, EC 4.2.1.-). Catalysed by 2-oxo-hept-3-ene-1,7-dioate hydratase: LAR_0249.
  2-Oxohept-3-enedioate <=> 2,4-Dihydroxyhept-2-enedioate. 2-Oxohept-3-enedioate + H2O <=> 2,4-Dihydroxyhept-2-enedioate (R04132, EC 4.2.1.-). Catalysed by 2-oxo-hept-3-ene-1,7-dioate hydratase: LAR_0249.
  Molybdoenzyme molybdenum cofactor <=> Guanylyl molybdenum cofactor. Molybdoenzyme molybdenum cofactor + GTP <=> Guanylyl molybdenum cofactor + Diphosphate (R11581, EC 2.7.7.77). Catalysed by molybdenum cofactor guanylyltransferase: LAR_0944.
  Propanoate <=> Propanoyl phosphate. ATP + Propanoate <=> ADP + Propanoyl phosphate (R01353, EC 2.7.2.1). Catalysed by acetate kinase: LAR_0543, LAR_1621.
  myo-Inositol 4-phosphate <=> myo-Inositol. myo-Inositol 4-phosphate + H2O <=> myo-Inositol + Orthophosphate (R01186, EC 3.1.3.25). Catalysed by myo-inositol-1(or 4)-monophosphatase: LAR_0613.
  Glycerone <=> Glycerol. Glycerol + NAD+ <=> Glycerone + NADH + H+ (R01034, EC 1.1.1.6). Catalysed by glycerol dehydrogenase: LAR_1724.
  3,4-Dihydroxymandelaldehyde <=> 3,4-Dihydroxyphenylethyleneglycol. 3,4-Dihydroxyphenylethyleneglycol + NAD+ <=> 3,4-Dihydroxymandelaldehyde + NADH + H+ (R04880, EC 1.1.1.1). Catalysed by alcohol dehydrogenase: LAR_1489; acetaldehyde dehydrogenase / alcohol dehydrogenase: LAR_0310; alcohol dehydrogenase, propanol-preferring: LAR_1406, LAR_1444.
  Creatinine <=> N-Methylhydantoin. Creatinine + H2O <=> N-Methylhydantoin + Ammonia (R02922, EC 3.5.4.21). Catalysed by cytosine/creatinine deaminase: LAR_0248.
  3'-Phosphoadenylyl sulfate <=> Adenylyl sulfate. 3'-Phosphoadenylyl sulfate + H2O <=> Adenylyl sulfate + Orthophosphate (R00508, EC 3.1.3.7). Catalysed by bifunctional oligoribonuclease and PAP phosphatase NrnA: LAR_0517.
  Galactitol <=> Galactitol 1-phosphate. Galactitol + Protein N(pi)-phospho-L-histidine <=> Galactitol 1-phosphate + Protein histidine (R05570, EC 2.7.1.200). Catalysed by galactitol PTS system EIIC component: LAR_1559.
  D-Galactose <=> D-Tagatose (R13545, EC 5.3.1.4). Catalysed by L-arabinose isomerase: LAR_0470.
  UDP-L-arabinose <=> UDP-L-arabinofuranose (R09009, EC 5.4.99.9). Catalysed by UDP-galactopyranose mutase: LAR_1293.
  Lactose <=> alpha-D-Glucose + D-Galactose. Lactose + H2O <=> alpha-D-Glucose + D-Galactose (R01678, EC 3.2.1.23). Catalysed by beta-galactosidase: LAR_0276, LAR_0277.
  Raffinose <=> Sucrose. Raffinose + H2O <=> D-Galactose + Sucrose (R01103, EC 3.2.1.22). Catalysed by alpha-galactosidase: LAR_0857.
  Melibiose <=> D-Glucose. Melibiose + H2O <=> D-Galactose + D-Glucose (R01101, EC 3.2.1.22). Catalysed by alpha-galactosidase: LAR_0857.
  D-Gal alpha 1->6D-Gal alpha 1->6D-Glucose <=> D-Galactose. D-Gal alpha 1->6D-Gal alpha 1->6D-Glucose + H2O <=> D-Galactose + Melibiose (R05549, EC 3.2.1.22). Catalysed by alpha-galactosidase: LAR_0857.
  Raffinose <=> Stachyose. Stachyose + H2O <=> Raffinose + D-Galactose (R03634, EC 3.2.1.22). Catalysed by alpha-galactosidase: LAR_0857.
  sn-Glycerol 3-phosphate <=> Glycerone phosphate. sn-Glycerol 3-phosphate + NAD+ <=> Glycerone phosphate + NADH + H+ (R00842, EC 1.1.1.94). Catalysed by glycerol-3-phosphate dehydrogenase (NAD(P)+): LAR_0360.
  sn-Glycerol 3-phosphate <=> Glycerone phosphate. sn-Glycerol 3-phosphate + NADP+ <=> Glycerone phosphate + NADPH + H+ (R00844, EC 1.1.1.94). Catalysed by glycerol-3-phosphate dehydrogenase (NAD(P)+): LAR_0360.
  sn-Glycerol 3-phosphate <=> Glycerol. ATP + Glycerol <=> ADP + sn-Glycerol 3-phosphate (R00847, EC 2.7.1.30). Catalysed by glycerol kinase: LAR_1012.
  sn-Glycerol 3-phosphate <=> 1-Acyl-sn-glycerol 3-phosphate. Acyl phosphate + sn-Glycerol 3-phosphate <=> 1-Acyl-sn-glycerol 3-phosphate + Orthophosphate (R12241, EC 2.3.1.275). Catalysed by acyl phosphate:glycerol-3-phosphate acyltransferase: LAR_0751.
  1,2-Diacyl-sn-glycerol <=> Phosphatidate. ATP + 1,2-Diacyl-sn-glycerol <=> ADP + Phosphatidate (R02240, EC 2.7.1.107). Catalysed by diacylglycerol kinase (ATP): LAR_1350.
  1,2-Diacyl-sn-glycerol <=> 3-D-Glucosyl-1,2-diacylglycerol. UDP-glucose + 1,2-Diacyl-sn-glycerol <=> UDP + 3-D-Glucosyl-1,2-diacylglycerol (R02689, EC 2.4.1.336). Catalysed by 1,2-diacylglycerol 3-beta-glucosyltransferase: LAR_0300.
  Diglucosyldiacylglycerol <=> Glycerophosphoglycoglycerolipid. Phosphatidylglycerol + Diglucosyldiacylglycerol <=> 1,2-Diacyl-sn-glycerol + Glycerophosphoglycoglycerolipid (R05081, EC 2.7.8.20). Catalysed by lipoteichoic acid synthase: LAR_1513, LAR_1723.
  1,2-Diacyl-sn-glycerol <=> 1,2-Diacyl-3-alpha-D-glucosyl-sn-glycerol. UDP-glucose + 1,2-Diacyl-sn-glycerol <=> UDP + 1,2-Diacyl-3-alpha-D-glucosyl-sn-glycerol (R10850, EC 2.4.1.337). Catalysed by 1,2-diacylglycerol 3-alpha-glucosyltransferase: LAR_1254.
  alpha-Kojibiosyldiacylglycerol <=> Glycerophosphoglycoglycerolipid. Phosphatidylglycerol + alpha-Kojibiosyldiacylglycerol <=> 1,2-Diacyl-sn-glycerol + Glycerophosphoglycoglycerolipid (R10849, EC 2.7.8.20). Catalysed by lipoteichoic acid synthase: LAR_1513, LAR_1723.
  Taurocholate <=> Cholic acid. Taurocholate + H2O <=> Cholic acid + Taurine (R02797, EC 3.5.1.24). Catalysed by choloylglycine hydrolase: LAR_0701.
  Glycocholate <=> Cholic acid. Glycocholate + H2O <=> Cholic acid + Glycine (R05835, EC 3.5.1.24). Catalysed by choloylglycine hydrolase: LAR_0701.
  Lactosylceramide <=> Globotriaosylceramide. H2O + Globotriaosylceramide <=> D-Galactose + Lactosylceramide (R05961, EC 3.2.1.22). Catalysed by alpha-galactosidase: LAR_0857.
  CDP-diacylglycerol <=> Phosphatidylglycerophosphate. CDP-diacylglycerol + sn-Glycerol 3-phosphate <=> CMP + Phosphatidylglycerophosphate (R01801, EC 2.7.8.5). Catalysed by CDP-diacylglycerol---glycerol-3-phosphate 3-phosphatidyltransferase: LAR_0507.
  Phosphatidylglycerophosphate <=> Phosphatidylglycerol. Phosphatidylglycerophosphate + H2O <=> Phosphatidylglycerol + Orthophosphate (R02029, EC 3.1.3.27). Catalysed by phosphatidylglycerophosphatase: LAR_1172.
  Cardiolipin <=> Phosphatidylglycerol. 2 Phosphatidylglycerol <=> Cardiolipin + Glycerol (R07390, EC 2.7.8.-). Catalysed by cardiolipin synthase A/B: LAR_0046, LAR_1678.
  D-Glucose 6-phosphate <=> D-Glucose. ATP + D-Glucose <=> ADP + D-Glucose 6-phosphate (R00299, EC 2.7.1.2). Catalysed by glucokinase: LAR_1139.
  D-Glucose 6-phosphate <=> D-Fructose 6-phosphate (R00771, EC 5.3.1.9). Catalysed by glucose-6-phosphate isomerase: LAR_0415.
  Lactosylceramide <=> Glucosylceramide. Lactosylceramide + H2O <=> Glucosylceramide + D-Galactose (R03355, EC 3.2.1.23). Catalysed by beta-galactosidase: LAR_0276, LAR_0277.
  Cys-Gly <=> Glycine + L-Cysteine. Cys-Gly + H2O <=> L-Cysteine + Glycine (R00899, EC 3.4.11.2). Catalysed by aminopeptidase N: LAR_1765.
  R-S-Cysteinylglycine <=> S-Substituted L-cysteine. R-S-Cysteinylglycine + H2O <=> S-Substituted L-cysteine + Glycine (R04951, EC 3.4.11.2). Catalysed by aminopeptidase N: LAR_1765.
  Glutathione disulfide <=> Glutathione. 2 Glutathione + NADP+ <=> Glutathione disulfide + NADPH + H+ (R00115, EC 1.8.1.7). Catalysed by glutathione reductase (NADPH): LAR_1327.
  Peptide <=> L-Proline. Peptide + H2O <=> L-Proline + Peptide (R00135, EC 3.4.11.5). Catalysed by proline iminopeptidase: LAR_1539.
  L-Asparagine <=> L-Aspartate. ATP + L-Aspartate + Ammonia <=> AMP + Diphosphate + L-Asparagine (R00483, EC 6.3.1.1). Catalysed by aspartate--ammonia ligase: LAR_1767.
  L-Asparagine <=> L-Aspartate. L-Asparagine + H2O <=> L-Aspartate + Ammonia (R00485, EC 3.5.1.1). Catalysed by L-asparaginase: LAR_1782.
  L-Asparagine <=> L-Aspartate. ATP + L-Aspartate + L-Glutamine + H2O <=> AMP + Diphosphate + L-Asparagine + L-Glutamate (R00578, EC 6.3.5.4). Catalysed by asparagine synthase (glutamine-hydrolysing): LAR_1814.
  ITP <=> IMP. ITP + H2O <=> IMP + Diphosphate (R00720, EC 3.6.1.66). Catalysed by XTP/dITP diphosphohydrolase: LAR_0528, LAR_1209.
  ITP <=> IDP. ATP + IDP <=> ADP + ITP (R00722, EC 2.7.4.6). Catalysed by nucleoside-diphosphate kinase: LAR_0192.
  Ethanol <=> Acetaldehyde. Ethanol + NAD+ <=> Acetaldehyde + NADH + H+ (R00754, EC 1.1.1.1). Catalysed by alcohol dehydrogenase: LAR_1489; acetaldehyde dehydrogenase / alcohol dehydrogenase: LAR_0310; alcohol dehydrogenase, propanol-preferring: LAR_1406, LAR_1444.
  P1,P4-Bis(5'-uridyl) tetraphosphate <=> UTP. P1,P4-Bis(5'-uridyl) tetraphosphate + H2O <=> UTP + UMP (R00969, EC 3.6.1.17). Catalysed by bis(5'-nucleosidyl)-tetraphosphatase: LAR_1530.
  D-Ribose <=> D-Ribose 5-phosphate. ATP + D-Ribose <=> ADP + D-Ribose 5-phosphate (R01051, EC 2.7.1.15). Catalysed by ribokinase: LAR_0399, LAR_1218.
  ADP-ribose <=> D-Ribose 5-phosphate. ADP-ribose + H2O <=> AMP + D-Ribose 5-phosphate (R01054, EC 3.6.1.13, 3.6.1.-). Catalysed by ADP-ribose diphosphatase: LAR_0580.
  Histamine <=> L-Histidine. L-Histidine <=> Histamine + CO2 (R01167, EC 4.1.1.22). Catalysed by histidine decarboxylase: LAR_1717.
  Butanal <=> Butanoyl-CoA. Butanal + CoA + NAD+ <=> Butanoyl-CoA + NADH + H+ (R01172, EC 1.2.1.10). Catalysed by acetaldehyde dehydrogenase / alcohol dehydrogenase: LAR_0310.
  P1,P4-Bis(5'-guanosyl) tetraphosphate <=> GTP. P1,P4-Bis(5'-guanosyl) tetraphosphate + H2O <=> GTP + GMP (R01232, EC 3.6.1.17). Catalysed by bis(5'-nucleosidyl)-tetraphosphatase: LAR_1530.
  2-Oxosuccinamate <=> Oxaloacetate. 2-Oxosuccinamate + H2O <=> Oxaloacetate + Ammonia (R00348, EC 3.5.1.3). Catalysed by omega-amidase: LAR_0336.
  Acyl-[acyl-carrier protein] <=> trans-2,3-Dehydroacyl-[acyl-carrier protein]. Acyl-[acyl-carrier protein] + NADP+ <=> trans-2,3-Dehydroacyl-[acyl-carrier protein] + NADPH + H+ (R01404, EC 1.3.1.10). Catalysed by enoyl-[acyl-carrier protein] reductase I: LAR_0917.
  5-Methylcytosine <=> Thymine. 5-Methylcytosine + H2O <=> Thymine + Ammonia (R01411, EC 3.5.4.1). Catalysed by cytosine/creatinine deaminase: LAR_0248.
  Cob(I)alamin <=> Cobamide coenzyme. ATP + Cob(I)alamin <=> Triphosphate + Cobamide coenzyme (R01492, EC 2.5.1.17). Catalysed by cob(I)alamin adenosyltransferase: LAR_1613, LAR_1625.
  Deoxycytidine <=> dCMP. dCMP + H2O <=> Deoxycytidine + Orthophosphate (R01664, EC 3.1.3.5). Catalysed by 5'-nucleotidase: LAR_0983.
  (S)-Lactaldehyde <=> Methylglyoxal. (S)-Lactaldehyde + NAD+ <=> Methylglyoxal + NADH + H+ (R10715, EC 1.1.1.6). Catalysed by glycerol dehydrogenase: LAR_1724.
  Nicotinamide-beta-riboside <=> Nicotinamide. Nicotinamide-beta-riboside + Orthophosphate <=> Nicotinamide + alpha-D-Ribose 1-phosphate (R02294, EC 2.4.2.1). Catalysed by purine-nucleoside phosphorylase: LAR_0108.
  Nicotinamide-beta-riboside <=> Nicotinamide D-ribonucleotide. Nicotinamide D-ribonucleotide + H2O <=> Nicotinamide-beta-riboside + Orthophosphate (R02323, EC 3.1.3.5). Catalysed by 5'-nucleotidase: LAR_0983.
  Nicotinamide D-ribonucleotide <=> NAD+. ATP + Nicotinamide D-ribonucleotide <=> Diphosphate + NAD+ (R00137, EC 2.7.7.18). Catalysed by nicotinate-nucleotide adenylyltransferase: LAR_1169.
  Propane-1,2-diol <=> Propanal. Propane-1,2-diol <=> Propanal + H2O (R02376, EC 4.2.1.28). Catalysed by propanediol dehydratase large subunit: LAR_1635; propanediol dehydratase medium subunit: LAR_1634; propanediol dehydratase small subunit: LAR_1633.
  Propane-1-ol <=> Propanal. Propane-1-ol + NAD+ <=> Propanal + NADH + H+ (R02377, EC 1.1.1.202). Catalysed by 1,3-propanediol dehydrogenase: LAR_0029; 1-propanol dehydrogenase: LAR_1622.
  Deoxyuridine <=> dUMP. ATP + Deoxyuridine <=> ADP + dUMP (R02099, EC 2.7.1.21). Catalysed by thymidine kinase: LAR_0441.
  Deoxyuridine <=> dUMP. dUMP + H2O <=> Deoxyuridine + Orthophosphate (R02102, EC 3.1.3.5). Catalysed by 5'-nucleotidase: LAR_0983.
  Deoxyuridine <=> Uracil. Deoxyuridine + Orthophosphate <=> Uracil + 2-Deoxy-D-ribose 1-phosphate (R02484, EC 2.4.2.2, 2.4.2.1). Catalysed by pyrimidine-nucleoside phosphorylase: LAR_0107; purine-nucleoside phosphorylase: LAR_0108.
  (R)-S-Lactoylglutathione <=> Methylglyoxal. (R)-S-Lactoylglutathione <=> Glutathione + Methylglyoxal (R02530, EC 4.4.1.5). Catalysed by lactoylglutathione lyase: LAR_0478.
  beta-D-Fructose 6-phosphate <=> alpha-D-Glucose 6-phosphate. alpha-D-Glucose 6-phosphate <=> beta-D-Fructose 6-phosphate (R02740, EC 5.3.1.9). Catalysed by glucose-6-phosphate isomerase: LAR_0415.
  2-Deoxy-D-ribose 1-phosphate <=> 2-Deoxy-D-ribose 5-phosphate (R02749, EC 5.4.2.7). Catalysed by phosphopentomutase: LAR_0106, LAR_0172.
  2-Deoxy-D-ribose 5-phosphate <=> D-Glyceraldehyde 3-phosphate. 2-Deoxy-D-ribose 5-phosphate <=> D-Glyceraldehyde 3-phosphate + Acetaldehyde (R01066, EC 4.1.2.4). Catalysed by deoxyribose-phosphate aldolase: LAR_0105.
  2-Deoxy-D-ribose 5-phosphate <=> Deoxyribose. 2-Deoxy-D-ribose 5-phosphate + ADP <=> Deoxyribose + ATP (R02750, EC 2.7.1.15). Catalysed by ribokinase: LAR_0399, LAR_1218.
  3-Oxoacyl-[acyl-carrier protein] <=> (3R)-3-Hydroxyacyl-[acyl-carrier protein]. (3R)-3-Hydroxyacyl-[acyl-carrier protein] + NADP+ <=> 3-Oxoacyl-[acyl-carrier protein] + NADPH + H+ (R02767, EC 1.1.1.100). Catalysed by 3-oxoacyl-[acyl-carrier protein] reductase: LAR_0924.
  (3R)-3-Hydroxyacyl-[acyl-carrier protein] <=> trans-2,3-Dehydroacyl-[acyl-carrier protein]. (3R)-3-Hydroxyacyl-[acyl-carrier protein] <=> trans-2,3-Dehydroacyl-[acyl-carrier protein] + H2O (R10208, EC 4.2.1.59). Catalysed by 3-hydroxyacyl-[acyl-carrier-protein] dehydratase: LAR_0921, LAR_0929.
  UDP-N-acetylmuramoyl-L-alanine <=> UDP-N-acetylmuramoyl-L-alanyl-D-glutamate. ATP + UDP-N-acetylmuramoyl-L-alanine + D-Glutamate <=> ADP + Orthophosphate + UDP-N-acetylmuramoyl-L-alanyl-D-glutamate (R02783, EC 6.3.2.9). Catalysed by UDP-N-acetylmuramoylalanine--D-glutamate ligase: LAR_0570.
  UDP-N-acetylmuramoyl-L-alanyl-gamma-D-glutamyl-L-lysine <=> UDPMurNAc(oyl-L-Ala-D-gamma-Glu-L-Lys-D-Ala-D-Ala). ATP + UDP-N-acetylmuramoyl-L-alanyl-gamma-D-glutamyl-L-lysine + D-Alanyl-D-alanine <=> ADP + Orthophosphate + UDPMurNAc(oyl-L-Ala-D-gamma-Glu-L-Lys-D-Ala-D-Ala) (R04573, EC 6.3.2.10). Catalysed by UDP-N-acetylmuramoyl-tripeptide--D-alanyl-D-alanine ligase: LAR_0234.
  UDPMurNAc(oyl-L-Ala-D-gamma-Glu-L-Lys-D-Ala-D-Ala) <=> MurAc(oyl-L-Ala-D-gamma-Glu-L-Lys-D-Ala-D-Ala)-diphospho-undecaprenol. UDPMurNAc(oyl-L-Ala-D-gamma-Glu-L-Lys-D-Ala-D-Ala) + di-trans,poly-cis-Undecaprenyl phosphate <=> UMP + MurAc(oyl-L-Ala-D-gamma-Glu-L-Lys-D-Ala-D-Ala)-diphospho-undecaprenol (R05629, EC 2.7.8.13). Catalysed by phospho-N-acetylmuramoyl-pentapeptide-transferase: LAR_0569.
  MurAc(oyl-L-Ala-D-gamma-Glu-L-Lys-D-Ala-D-Ala)-diphospho-undecaprenol <=> Undecaprenyl-diphospho-N-acetylmuramoyl-(N-acetylglucosamine)-L-alanyl-gamma-D-glutamyl-L-lysyl-D-alanyl-D-alanine. MurAc(oyl-L-Ala-D-gamma-Glu-L-Lys-D-Ala-D-Ala)-diphospho-undecaprenol + UDP-N-acetyl-alpha-D-glucosamine <=> Undecaprenyl-diphospho-N-acetylmuramoyl-(N-acetylglucosamine)-L-alanyl-gamma-D-glutamyl-L-lysyl-D-alanyl-D-alanine + UDP (R05662, EC 2.4.1.227). Catalysed by UDP-N-acetylglucosamine--N-acetylmuramyl-(pentapeptide) pyrophosphoryl-undecaprenol N-acetylglucosamine transferase: LAR_0571.
  Undecaprenyl-diphospho-N-acetylmuramoyl-(N-acetylglucosamine)-L-alanyl-gamma-D-glutamyl-L-lysyl-D-alanyl-D-alanine <=> Undecaprenyl-diphospho-N-acetylmuramoyl-(N-acetylglucosamine)-L-alanyl-D-isoglutaminyl-L-lysyl-D-alanyl-D-alanine. ATP + Undecaprenyl-diphospho-N-acetylmuramoyl-(N-acetylglucosamine)-L-alanyl-gamma-D-glutamyl-L-lysyl-D-alanyl-D-alanine + Ammonia <=> ADP + Orthophosphate + Undecaprenyl-diphospho-N-acetylmuramoyl-(N-acetylglucosamine)-L-alanyl-D-isoglutaminyl-L-lysyl-D-alanyl-D-alanine (R05030, EC 6.3.5.13). Catalysed by lipid II isoglutaminyl synthase (glutamine-hydrolysing): LAR_0439; lipid II isoglutaminyl synthase (glutamine-hydrolysing): LAR_0440.
  P1,P4-Bis(5'-xanthosyl) tetraphosphate <=> XTP. P1,P4-Bis(5'-xanthosyl) tetraphosphate + H2O <=> XTP + Xanthosine 5'-phosphate (R02805, EC 3.6.1.17). Catalysed by bis(5'-nucleosidyl)-tetraphosphatase: LAR_1530.
  XTP <=> Xanthosine 5'-phosphate. XTP + H2O <=> Xanthosine 5'-phosphate + Diphosphate (R02720, EC 3.6.1.66). Catalysed by XTP/dITP diphosphohydrolase: LAR_0528, LAR_1209.
  Pantetheine <=> Pantetheine 4'-phosphate. ATP + Pantetheine <=> ADP + Pantetheine 4'-phosphate (R02971, EC 2.7.1.33). Catalysed by type I pantothenate kinase: LAR_1512.
  3-Mercaptolactate <=> Mercaptopyruvate. 3-Mercaptolactate + NAD+ <=> Mercaptopyruvate + NADH + H+ (R03104, EC 1.1.1.27). Catalysed by L-lactate dehydrogenase: LAR_0185, LAR_0688, LAR_0853, LAR_1206, LAR_1313, LAR_1785.
  UDP-N-acetylmuramoyl-L-alanine <=> UDP-N-acetylmuramate. ATP + UDP-N-acetylmuramate + L-Alanine <=> ADP + Orthophosphate + UDP-N-acetylmuramoyl-L-alanine (R03193, EC 6.3.2.8). Catalysed by UDP-N-acetylmuramate--alanine ligase: LAR_1184.
  2-Carboxy-2,5-dihydro-5-oxofuran-2-acetate <=> 2-Oxo-2,3-dihydrofuran-5-acetate. 2-Carboxy-2,5-dihydro-5-oxofuran-2-acetate <=> 2-Oxo-2,3-dihydrofuran-5-acetate + CO2 (R03470, EC 4.1.1.44). Catalysed by 4-carboxymuconolactone decarboxylase: LAR_1791.
  Carbamate <=> Carbamoyl phosphate. ATP + Carbamate <=> ADP + Carbamoyl phosphate (R01395, EC 2.7.2.2, 6.3.5.5). Catalysed by carbamate kinase: LAR_0420; carbamoyl-phosphate synthase large subunit: LAR_0080, LAR_0877; carbamoyl-phosphate synthase small subunit: LAR_0081, LAR_0876.
  L-Selenocysteine <=> L-Alanine + Hydrogen selenide. L-Selenocysteine + Reduced acceptor <=> Hydrogen selenide + L-Alanine + Acceptor (R03599, EC 4.4.1.16). Catalysed by cysteine desulfurase / selenocysteine lyase: LAR_0839.
  Phylloquinone <=> Phylloquinol. Phylloquinone + NADH + H+ <=> Phylloquinol + NAD+ (R03816, EC 1.6.5.2). Catalysed by NAD(P)H dehydrogenase (quinone): LAR_0173.
  Glutaminyl-tRNA <=> L-Glutamyl-tRNA(Gln). Glutaminyl-tRNA + L-Glutamate + Orthophosphate + ADP <=> L-Glutamyl-tRNA(Gln) + L-Glutamine + ATP + H2O (R03905, EC 6.3.5.7). Catalysed by aspartyl-tRNA(Asn)/glutamyl-tRNA(Gln) amidotransferase subunit A: LAR_1352; aspartyl-tRNA(Asn)/glutamyl-tRNA(Gln) amidotransferase subunit B: LAR_1351; aspartyl-tRNA(Asn)/glutamyl-tRNA(Gln) amidotransferase subunit C: LAR_1353.
  L-Glutamyl-tRNA(Gln) <=> L-Glutamate. ATP + L-Glutamate + tRNA(Gln) <=> AMP + Diphosphate + L-Glutamyl-tRNA(Gln) (R03651, EC 6.1.1.24). Catalysed by nondiscriminating glutamyl-tRNA synthetase: LAR_1134.
  alpha-D-Galactosyl-(1->4)-beta-D-galactosyl-(1->4)-beta-D-glucosyl-(1<->1)-ceramide <=> Lactosylceramide. alpha-D-Galactosyl-(1->4)-beta-D-galactosyl-(1->4)-beta-D-glucosyl-(1<->1)-ceramide + H2O <=> D-Galactose + Lactosylceramide (R03618, EC 3.2.1.22). Catalysed by alpha-galactosidase: LAR_0857.
  4-Hydroxyphenylethanol <=> 4-Hydroxyphenylacetaldehyde. 4-Hydroxyphenylethanol + NAD+ <=> 4-Hydroxyphenylacetaldehyde + NADH + H+ (R04304, EC 1.1.1.90). Catalysed by aryl-alcohol dehydrogenase: LAR_1480.
  Cortolone <=> Tetrahydrocortisone. Cortolone + NAD+ <=> Tetrahydrocortisone + NADH + H+ (R04831, EC 1.1.1.53). Catalysed by 3alpha(or 20beta)-hydroxysteroid dehydrogenase: LAR_1548.
  Cortol <=> Urocortisol. Cortol + NAD+ <=> Urocortisol + NADH + H+ (R04834, EC 1.1.1.53). Catalysed by 3alpha(or 20beta)-hydroxysteroid dehydrogenase: LAR_1548.
  Pregnanediol <=> Pregnanolone. Pregnanediol + NAD+ <=> Pregnanolone + NADH + H+ (R04847, EC 1.1.1.53). Catalysed by 3alpha(or 20beta)-hydroxysteroid dehydrogenase: LAR_1548.
  L-Selenocystathionine <=> Selenohomocysteine. L-Selenocystathionine + H2O <=> Selenohomocysteine + Ammonia + Pyruvate (R04941, EC 4.4.1.13). Catalysed by cysteine-S-conjugate beta-lyase: LAR_0281; cysteine-S-conjugate beta-lyase: LAR_1793.
  L-Selenomethionine <=> Selenomethionyl-tRNA(Met). ATP + L-Selenomethionine + tRNA(Met) <=> AMP + Diphosphate + Selenomethionyl-tRNA(Met) (R04773, EC 6.1.1.10). Catalysed by methionyl-tRNA synthetase: LAR_0201.
  trans-3-Chloroallyl aldehyde <=> trans-3-Chloro-2-propene-1-ol. trans-3-Chloro-2-propene-1-ol + NAD+ <=> trans-3-Chloroallyl aldehyde + NADH + H+ (R05233, EC 1.1.1.1). Catalysed by alcohol dehydrogenase: LAR_1489; acetaldehyde dehydrogenase / alcohol dehydrogenase: LAR_0310; alcohol dehydrogenase, propanol-preferring: LAR_1406, LAR_1444.
  cis-3-Chloroallyl aldehyde <=> cis-3-Chloro-2-propene-1-ol. cis-3-Chloro-2-propene-1-ol + NAD+ <=> cis-3-Chloroallyl aldehyde + NADH + H+ (R05234, EC 1.1.1.1). Catalysed by alcohol dehydrogenase: LAR_1489; acetaldehyde dehydrogenase / alcohol dehydrogenase: LAR_0310; alcohol dehydrogenase, propanol-preferring: LAR_1406, LAR_1444.
  Cobalt-precorrin 3 <=> Cobalt-precorrin 4. Cobalt-precorrin 3 + S-Adenosyl-L-methionine <=> Cobalt-precorrin 4 + S-Adenosyl-L-homocysteine (R05809, EC 2.1.1.131). Catalysed by precorrin-3B C17-methyltransferase / cobalt-factor III methyltransferase: LAR_1602.
  (R)-Lipoate <=> Lipoyl-AMP. ATP + (R)-Lipoate <=> Diphosphate + Lipoyl-AMP (R07770, EC 6.3.1.20). Catalysed by lipoate---protein ligase: LAR_1565.
  Propane-1,2-diol <=> Hydroxyacetone. Propane-1,2-diol + NAD+ <=> Hydroxyacetone + NADH + H+ (R10717, EC 1.1.1.6). Catalysed by glycerol dehydrogenase: LAR_1724.
  (S)-2-Aminobutanoate <=> gamma-L-Glutamyl-L-2-aminobutyrate. ATP + L-Glutamate + (S)-2-Aminobutanoate <=> ADP + Orthophosphate + gamma-L-Glutamyl-L-2-aminobutyrate (R10993, EC 6.3.2.2). Catalysed by glutamate---cysteine ligase: LAR_0058, LAR_1314.
  (R)-Lipoate <=> Enzyme N6-(lipoyl)lysine. ATP + (R)-Lipoate + [Lipoyl-carrier protein]-L-lysine <=> Protein N6-(lipoyl)lysine + AMP + Diphosphate (R11143, EC 6.3.1.20). Catalysed by lipoate---protein ligase: LAR_1565.
  Isomaltose <=> D-Glucose. Isomaltose + H2O <=> alpha-D-Glucose + D-Glucose (R01718, EC 3.2.1.10). Catalysed by oligo-1,6-glucosidase: LAR_0078.
  Acyl-[acyl-carrier protein] <=> Acyl phosphate. Acyl-[acyl-carrier protein] + Orthophosphate <=> Acyl phosphate + Acyl-carrier protein (R12240, EC 2.3.1.274). Catalysed by phosphate acyltransferase: LAR_1094.
  (R)-Lipoate <=> Lipoylprotein. ATP + (R)-Lipoate + Glycine cleavage system H <=> Lipoylprotein + AMP + Diphosphate (R12433, EC 6.3.1.20). Catalysed by lipoate---protein ligase: LAR_1565.
  Dihydrolipoate <=> Dihydrolipoyl-AMP. ATP + Dihydrolipoate <=> Dihydrolipoyl-AMP + Diphosphate (R12434). Catalysed by lipoate---protein ligase: LAR_1565.
  Acyl-[acyl-carrier protein] + Malonyl-[acyl-carrier protein] <=> 3-Oxoacyl-[acyl-carrier protein] + CO2 + Acyl-carrier protein (R02768, EC 2.3.1.179). Catalysed by 3-oxoacyl-[acyl-carrier-protein] synthase II: LAR_0923.

## Other genes on the map
  LAR_0451: ATP synthase A subunit [K02108]
  LAR_0453: ATP synthase B subunit [K02109]
  LAR_0452: ATP synthase C subunit [K02110]
  LAR_0455: ATP synthase alpha subunit [K02111; EC 7.1.2.2, 7.2.2.1]
  LAR_0457: ATP synthase beta subunit [K02112; EC 7.1.2.2, 7.2.2.1]
  LAR_0454: ATP synthase delta subunit [K02113]
  LAR_0458: ATP synthase epsilon subunit [K02114]
  LAR_0456: ATP synthase gamma subunit [K02115]
  LAR_0980: glucosamine-6-phosphate isomerase [K02564; EC 3.5.99.6]
  LAR_1289: lipopolysaccharide 1,6-galactosyltransferase [K02840; EC 2.4.1.-]
  LAR_0495: putative NADH dehydrogenase [K03885; EC 1.6.5.9]
  LAR_0867: penicillin binding protein 1A [K05366; EC 2.4.99.28, 3.4.16.4]
  LAR_1450: D-alanyl-D-alanine carboxypeptidase [K07258; EC 3.4.16.4]
  LAR_0568: cell division protein FtsI/penicillin-binding protein 2 [K08724]
  LAR_0337: aminotransferase [K08969; EC 2.6.1.117]
  LAR_1203: penicillin-binding protein 2A [K12555; EC 2.4.99.28, 3.4.16.4]
  LAR_1144: penicillin binding protein 2B [K21465]

## Modules complete in this genome
  Cysteine biosynthesis, serine => cysteine (M00021)
  Riboflavin biosynthesis, plants and bacteria, GTP => riboflavin/FMN/FAD (M00125)
  C10-C20 isoprenoid biosynthesis, bacteria (M00364)
  De novo purine biosynthesis, PRPP + glutamine => IMP (M00048)
  Adenine ribonucleotide biosynthesis, IMP => ADP,ATP (M00049)
  Guanine ribonucleotide biosynthesis, IMP => GDP,GTP (M00050)
  Pyrimidine ribonucleotide biosynthesis, UMP => UDP/UTP,CDP/CTP (M00052)
  Deoxyribonucleotide biosynthesis, ADP/GDP/CDP/UDP => dATP/dGTP/dCTP/dUTP (M00053)
  C1-unit interconversion, prokaryotes (M00140)
  Glycolysis, core module involving three-carbon compounds (M00002)
  PRPP biosynthesis, ribose-5P => PRPP (M00005)
  Pentose phosphate pathway, oxidative phase, glucose-6P => ribulose-5P (M00006)
  Lysine biosynthesis, acetyl-DAP pathway, aspartate => lysine (M00525)
  Coenzyme A biosynthesis, pantothenate => CoA (M00120)
  Cobalamin biosynthesis, cobyrinate a,c-diamide => cobalamin (M00122)
  UDP-Glc biosynthesis, Glc => UDP-Glc (M00549)
  Galactose degradation, Leloir pathway, galactose => alpha-D-glucose-1P (M00632)
  UDP-Gal biosynthesis, Gal => UDP-Gal (M00554)
  F-type ATPase, prokaryotes and chloroplasts (M00157)
  Phosphate acetyltransferase-acetate kinase pathway, acetyl-CoA => acetate (M00579)
  Fatty acid biosynthesis, initiation (M00082)
  Fatty acid biosynthesis, elongation (M00083)
  Pyruvate oxidation, pyruvate => acetyl-CoA (M00307)
  Arginine biosynthesis, ornithine => arginine (M00844)
  Pyrimidine deoxyribonucleotide biosynthesis, UDP => dTTP (M00938)
  UDP-GlcNAc biosynthesis, prokaryotes, Fru-6P => UDP-GlcNAc (M00909)
  Thiamine salvage pathway, HMP/HET => TMP (M00899)
  Cobalamin biosynthesis, anaerobic, uroporphyrinogen III => sirohydrochlorin => cobyrinate a,c-diamide (M00924)
  UDP-MurNAc biosynthesis, Fru-6P => UDP-MurNAc (M00995)
  UDP-Galf biosynthesis, UDP-Glc => UDP-Galf (M01004)

## Related pathways
  Glycolysis / Gluconeogenesis; Citrate cycle (TCA cycle); Pentose phosphate pathway; Pentose and glucuronate interconversions; Fructose and mannose metabolism; Galactose metabolism; Fatty acid biosynthesis; Fatty acid degradation; Secondary bile acid biosynthesis; Ubiquinone and other terpenoid-quinone biosynthesis; Oxidative phosphorylation; Arginine biosynthesis; Purine metabolism; Pyrimidine metabolism; Alanine, aspartate and glutamate metabolism; Glycine, serine and threonine metabolism; Monobactam biosynthesis; Cysteine and methionine metabolism; Valine, leucine and isoleucine degradation; Valine, leucine and isoleucine biosynthesis; Lysine biosynthesis; Lysine degradation; Arginine and proline metabolism; Tyrosine metabolism; Phenylalanine metabolism; Benzoate degradation; Tryptophan metabolism; beta-Alanine metabolism; Taurine and hypotaurine metabolism; Selenocompound metabolism; Cyanoamino acid metabolism; D-Amino acid metabolism; Glutathione metabolism; Starch and sucrose metabolism; Other glycan degradation; Amino sugar and nucleotide sugar metabolism; Streptomycin biosynthesis; Polyketide sugar unit biosynthesis; O-Antigen nucleotide sugar biosynthesis; Exopolysaccharide biosynthesis; Peptidoglycan biosynthesis; Teichoic acid biosynthesis; Glycerolipid metabolism; Inositol phosphate metabolism; Glycerophospholipid metabolism; Sphingolipid metabolism; Pyruvate metabolism; Dioxin degradation; Xylene degradation; Chloroalkane and chloroalkene degradation; Naphthalene degradation; Aminobenzoate degradation; Glyoxylate and dicarboxylate metabolism; Propanoate metabolism; Styrene degradation; Butanoate metabolism; C5-Branched dibasic acid metabolism; One carbon pool by folate; Methane metabolism; Carbon fixation by Calvin cycle; Other carbon fixation pathways; Thiamine metabolism; Riboflavin metabolism; Nicotinate and nicotinamide metabolism; Pantothenate and CoA biosynthesis; Biotin metabolism; Lipoic acid metabolism; Folate biosynthesis; Porphyrin metabolism; Terpenoid backbone biosynthesis; Nitrogen metabolism; Sulfur metabolism
